Cofactor biosynthesis: Vitamin B12 in Methylomonas koyamae
Subsystem of 07_mko_biomass_model (xinlia/BuildGEM), a genome-scale metabolic model of Methylomonas koyamae. It holds 3 reactions.
The model file names no subsystems; reactions are grouped by the subsystem or pathway that their identifiers have in BiGG, VMH, KEGG or MetaCyc, so a group may be only a fragment of its pathway.

- H+ + NADH + O2 + Precorrin 3 A -> Precorrin 3B + H2O + NAD+ in the cytosol. Precorrin-3B synthase, no gene assigned.
- S-Adenosyl-L-methionine + H2O + Precorrin 5 -> Precorrin 6A + Acetate + S-Adenosyl-L-homocysteine + H+ in the cytosol. Precorrin 5 <=> Precorrin 6X (EC 2.1.1.152), no gene assigned.
- H+ + Precorrin 8 -> Hydrogenobyrinate in the cytosol. Precorrin-8X methylmutase (EC 5.4.99.61), no gene assigned.